Pathway: Lysine biosynthesis - Streptococcus pneumoniae TCH8431/19A (serotype 19A)
KEGG pathway snc00300
Organism: Streptococcus pneumoniae TCH8431/19A (serotype 19A) (Prokaryotes > Bacteria > Bacilli > Streptococcus)
Projected from a reference pathway through KEGG orthologs, so not all of it need apply to this organism.
Only part of this genome's gene assignments is listed here.
Class: Metabolism > Amino acid metabolism

[Lysine biosynthesis, succinyl-DAP pathway, aspartate => lysine (module M00016, partly present)]
1) L-Aspartate => 4-Phospho-L-aspartate. ATP + L-Aspartate <=> ADP + 4-Phospho-L-aspartate (R00480, EC 2.7.2.4). Catalysed by aspartate kinase: HMPREF0837_10704.
2) 4-Phospho-L-aspartate => L-Aspartate 4-semialdehyde. L-Aspartate 4-semialdehyde + Orthophosphate + NADP+ <=> 4-Phospho-L-aspartate + NADPH + H+ (R02291, EC 1.2.1.11). Catalysed by aspartate-semialdehyde dehydrogenase: asd (HMPREF0837_11463).
3) L-Aspartate 4-semialdehyde => (2S,4S)-4-Hydroxy-2,3,4,5-tetrahydrodipicolinate. L-Aspartate 4-semialdehyde + Pyruvate <=> (2S,4S)-4-Hydroxy-2,3,4,5-tetrahydrodipicolinate + H2O (R10147, EC 4.3.3.7). Catalysed by 4-hydroxy-tetrahydrodipicolinate synthase: dapA (HMPREF0837_11462).
4) (2S,4S)-4-Hydroxy-2,3,4,5-tetrahydrodipicolinate => 2,3,4,5-Tetrahydrodipicolinate. 2,3,4,5-Tetrahydrodipicolinate + NAD+ + H2O <=> (2S,4S)-4-Hydroxy-2,3,4,5-tetrahydrodipicolinate + NADH + H+ (R04198, EC 1.17.1.8). Catalysed by 4-hydroxy-tetrahydrodipicolinate reductase: dapB (HMPREF0837_11793). Alternatively: 2,3,4,5-Tetrahydrodipicolinate + NADP+ + H2O <=> (2S,4S)-4-Hydroxy-2,3,4,5-tetrahydrodipicolinate + NADPH + H+ (R04199, EC 1.17.1.8). Catalysed by 4-hydroxy-tetrahydrodipicolinate reductase: dapB.
5) 2,3,4,5-Tetrahydrodipicolinate => N-Succinyl-2-L-amino-6-oxoheptanedioate. Succinyl-CoA + 2,3,4,5-Tetrahydrodipicolinate + H2O <=> CoA + N-Succinyl-2-L-amino-6-oxoheptanedioate (R04365, EC 2.3.1.117). Catalysed by 2,3,4,5-tetrahydropyridine-2,6-dicarboxylate N-succinyltransferase: dapD (HMPREF0837_10093).
6) N-Succinyl-2-L-amino-6-oxoheptanedioate <=> N-Succinyl-LL-2,6-diaminoheptanedioate. Reaction R04475.
7) N-Succinyl-LL-2,6-diaminoheptanedioate => LL-2,6-Diaminoheptanedioate. N-Succinyl-LL-2,6-diaminoheptanedioate + H2O <=> Succinate + LL-2,6-Diaminoheptanedioate (R02734, EC 3.5.1.18). Catalysed by succinyl-diaminopimelate desuccinylase: HMPREF0837_10461.
8) LL-2,6-Diaminoheptanedioate <=> meso-2,6-Diaminoheptanedioate. Reaction R02735.
9) meso-2,6-Diaminoheptanedioate => L-Lysine. meso-2,6-Diaminoheptanedioate <=> L-Lysine + CO2 (R00451, EC 4.1.1.20). Catalysed by diaminopimelate decarboxylase: HMPREF0837_12246.

[Further reactions]
- N6-Acetyl-LL-2,6-diaminoheptanedioate <=> LL-2,6-Diaminoheptanedioate. N6-Acetyl-LL-2,6-diaminoheptanedioate + H2O <=> Acetate + LL-2,6-Diaminoheptanedioate (R02733, EC 3.5.1.47). Catalysed by N-acetyldiaminopimelate deacetylase: HMPREF0837_10092.
- UDP-N-acetylmuramoyl-L-alanyl-gamma-D-glutamyl-meso-2,6-diaminopimelate => UDP-N-acetylmuramoyl-L-alanyl-D-glutamyl-6-carboxy-L-lysyl-D-alanyl-D-alanine. ATP + UDP-N-acetylmuramoyl-L-alanyl-gamma-D-glutamyl-meso-2,6-diaminopimelate + D-Alanyl-D-alanine <=> ADP + Orthophosphate + UDP-N-acetylmuramoyl-L-alanyl-D-glutamyl-6-carboxy-L-lysyl-D-alanyl-D-alanine (R04617, EC 6.3.2.10). Catalysed by UDP-N-acetylmuramoyl-tripeptide--D-alanyl-D-alanine ligase: murF (HMPREF0837_11912).
- L-Homoserine <=> L-Aspartate 4-semialdehyde. L-Homoserine + NAD+ <=> L-Aspartate 4-semialdehyde + NADH + H+ (R01773, EC 1.1.1.3). Catalysed by homoserine dehydrogenase: HMPREF0837_11188.
- L-Homoserine <=> L-Aspartate 4-semialdehyde. L-Homoserine + NADP+ <=> L-Aspartate 4-semialdehyde + NADPH + H+ (R01775, EC 1.1.1.3). Catalysed by homoserine dehydrogenase: HMPREF0837_11188.
